4,5-dichlorocatechol degradation in an organism or community that the file does not name
Subsystem of filtered-Reactions.tbl (DriesClose/Validation-PaRMMoSaHN), a genome-scale metabolic model of an organism or community that the file does not name. It holds 3 reactions and 1 gene.

1. 3-oxoadipate:NAD+ oxidoreductase, EC 1.3.1.32
   H+ + NADH + Maleylacetate -> NAD + 3-Oxoadipate  (cytosol)
   Genes: BCPNCO_18690
   KEGG R02988; MetaNetX MNXR107871

2. 3-oxoadipate:NADP+ oxidoreductase, EC 1.3.1.32
   H+ + NADPH + Maleylacetate -> NADP + 3-Oxoadipate  (cytosol)
   Genes: BCPNCO_18690
   KEGG R02989; MetaNetX MNXR107872

3. maleylacetate reductase, EC 1.3.1.32
   H+ + NADH + 5-Methylmaleylacetate -> NAD + 2-Methyl-3-oxoadipate  (cytosol)
   Genes: BCPNCO_18690